# Glycine, serine and threonine metabolism - Leisingera sp. NJS201
KEGG pathway lev00260
Organism: Leisingera sp. NJS201 (Prokaryotes > Bacteria > Alphaproteobacteria > Leisingera)
Projected from a reference pathway through KEGG orthologs, so not all of it need apply to this organism.
Class: Metabolism > Amino acid metabolism

[Ectoine biosynthesis, aspartate => ectoine (module M00033, complete in this genome)]
1) L-Aspartate => 4-Phospho-L-aspartate. ATP + L-Aspartate <=> ADP + 4-Phospho-L-aspartate (R00480, EC 2.7.2.4). Catalysed by aspartate kinase: ETW23_22380, ETW23_12825.
2) 4-Phospho-L-aspartate => L-Aspartate 4-semialdehyde. L-Aspartate 4-semialdehyde + Orthophosphate + NADP+ <=> 4-Phospho-L-aspartate + NADPH + H+ (R02291, EC 1.2.1.11). Catalysed by aspartate-semialdehyde dehydrogenase: ETW23_00010.
3) L-Aspartate 4-semialdehyde => L-2,4-Diaminobutanoate. L-Glutamate + L-Aspartate 4-semialdehyde <=> 2-Oxoglutarate + L-2,4-Diaminobutanoate (R06977, EC 2.6.1.76). Catalysed by diaminobutyrate-2-oxoglutarate transaminase: ectB (ETW23_22390); L-2,4-diaminobutyrate transaminase: ETW23_14570.
4) L-2,4-Diaminobutanoate => N(gamma)-Acetyldiaminobutyrate. L-2,4-Diaminobutanoate + Acetyl-CoA <=> N(gamma)-Acetyldiaminobutyrate + CoA (R06978, EC 2.3.1.178). Catalysed by L-2,4-diaminobutyric acid acetyltransferase: ectA (ETW23_22395).
5) N(gamma)-Acetyldiaminobutyrate => Ectoine. N(gamma)-Acetyldiaminobutyrate <=> H2O + Ectoine (R06979, EC 4.2.1.108). Catalysed by L-ectoine synthase: ETW23_22385.

[Ectoine degradation, ectoine => aspartate (module M00919, complete in this genome)]
1) Ectoine => N(alpha)-Acetyl-L-2,4-diaminobutyrate. Ectoine + H2O <=> N(alpha)-Acetyl-L-2,4-diaminobutyrate (R09800, EC 3.5.4.44). Catalysed by ectoine hydrolase: doeA (ETW23_14595).
2) N(alpha)-Acetyl-L-2,4-diaminobutyrate => L-2,4-Diaminobutanoate. N(alpha)-Acetyl-L-2,4-diaminobutyrate + H2O <=> L-2,4-Diaminobutanoate + Acetate (R09801, EC 3.5.1.125). Catalysed by N2-acetyl-L-2,4-diaminobutanoate deacetylase: doeB (ETW23_14590).
3) L-2,4-Diaminobutanoate => L-Aspartate 4-semialdehyde. Reaction R06977 (ectB, ETW23_14570), as in step 3 of module M00033.
4) L-Aspartate 4-semialdehyde => L-Aspartate. L-Aspartate 4-semialdehyde + NAD+ + H2O <=> L-Aspartate + NADH + H+ (R09805, EC 1.2.1.-). Catalysed by aspartate-semialdehyde dehydrogenase: ETW23_14575.

[Serine biosynthesis, glycerate-3P => serine (module M00020, complete in this genome)]
1) 3-Phospho-D-glycerate <=> 3-Phosphonooxypyruvate. 3-Phospho-D-glycerate + NAD+ <=> 3-Phosphonooxypyruvate + NADH + H+ (R01513, EC 1.1.1.95). Catalysed by D-3-phosphoglycerate dehydrogenase / 2-oxoglutarate reductase: ETW23_19350.
2) 3-Phosphonooxypyruvate <=> O-Phospho-L-serine. O-Phospho-L-serine + 2-Oxoglutarate <=> 3-Phosphonooxypyruvate + L-Glutamate (R04173, EC 2.6.1.52). Catalysed by phosphoserine aminotransferase: ETW23_19355.
3) O-Phospho-L-serine => L-Serine. O-Phospho-L-serine + H2O <=> L-Serine + Orthophosphate (R00582, EC 3.1.3.3). Catalysed by phosphoserine phosphatase: serB (ETW23_19360).

[Betaine biosynthesis, choline => betaine (module M00555, complete in this genome)]
1) Choline => Betaine aldehyde. Choline + Acceptor <=> Betaine aldehyde + Reduced acceptor (R01025, EC 1.1.99.1). Catalysed by choline dehydrogenase: betA (ETW23_12475).
2) Betaine aldehyde => Betaine. Betaine aldehyde + NAD+ + H2O <=> Betaine + NADH + 2 H+ (R02565, EC 1.2.1.8). Catalysed by betaine-aldehyde dehydrogenase: betB (ETW23_12480). Alternatively: Betaine aldehyde + NADP+ + H2O <=> Betaine + NADPH + 2 H+ (R02566, EC 1.2.1.8). Catalysed by betaine-aldehyde dehydrogenase: betB.

[Glycine cleavage system (module M00621, complete in this genome)]
1) Glycine + Lipoylprotein <=> [Protein]-S8-aminomethyldihydrolipoyllysine + CO2 (R03425, EC 1.4.4.2). Catalysed by glycine cleavage system P protein (glycine dehydrogenase): gcvP (ETW23_14880).
2) [Protein]-S8-aminomethyldihydrolipoyllysine + Tetrahydrofolate <=> Dihydrolipoylprotein + 5,10-Methylenetetrahydrofolate + Ammonia (R04125, EC 2.1.2.10). Catalysed by glycine cleavage system T protein (aminomethyltransferase): ETW23_23665, ETW23_00180, tdm (ETW23_00235), gcvT (ETW23_14870).
3) Dihydrolipoylprotein => Lipoylprotein. Dihydrolipoylprotein + NAD+ <=> Lipoylprotein + NADH + H+ (R03815, EC 1.8.1.4). Catalysed by dihydrolipoyl dehydrogenase: lpdA (ETW23_10225), lpdA (ETW23_16145).
4) From the substrate of step 2: Glycine + Tetrahydrofolate => Ammonia + 5,10-Methylenetetrahydrofolate. Glycine + Tetrahydrofolate + NAD+ <=> 5,10-Methylenetetrahydrofolate + Ammonia + CO2 + NADH + H+ (R01221, EC 1.4.1.27). Catalysed by glycine cleavage system P protein (glycine dehydrogenase): gcvP; dihydrolipoyl dehydrogenase: lpdA; glycine cleavage system T protein (aminomethyltransferase): ETW23_23665, ETW23_00180, tdm, gcvT; glycine cleavage system H protein: gcvH (ETW23_04300), gcvH (ETW23_14875).

[Threonine biosynthesis, aspartate => homoserine => threonine (module M00018, partly present)]
1) L-Aspartate => 4-Phospho-L-aspartate. Reaction R00480 (ETW23_22380, ETW23_12825), as in step 1 of module M00033.
2) 4-Phospho-L-aspartate => L-Aspartate 4-semialdehyde. Reaction R02291 (ETW23_00010), as in step 2 of module M00033.
3) L-Aspartate 4-semialdehyde <=> L-Homoserine. L-Homoserine + NAD+ <=> L-Aspartate 4-semialdehyde + NADH + H+ (R01773, EC 1.1.1.3). Catalysed by homoserine dehydrogenase: ETW23_05410. Alternatively: L-Homoserine + NADP+ <=> L-Aspartate 4-semialdehyde + NADPH + H+ (R01775, EC 1.1.1.3). Catalysed by homoserine dehydrogenase: ETW23_05410.
4) L-Homoserine => O-Phospho-L-homoserine. Reaction R01771. No gene is listed for this step.
5) O-Phospho-L-homoserine => L-Threonine. O-Phospho-L-homoserine + H2O <=> L-Threonine + Orthophosphate (R01466, EC 4.2.3.1). Catalysed by threonine synthase: ETW23_15495.

[Betaine degradation, bacteria, betaine => pyruvate (module M00975, partly present)]
1) Betaine => N,N-Dimethylglycine. Reaction R13016. No gene is listed for this step.
2) N,N-Dimethylglycine => Sarcosine. N,N-Dimethylglycine + Tetrahydrofolate + Electron-transferring flavoprotein <=> Sarcosine + 5,10-Methylenetetrahydrofolate + Reduced electron-transferring flavoprotein (R01565, EC 1.5.8.4). Catalysed by dimethylglycine dehydrogenase: ETW23_21115, ETW23_22940, ETW23_01350, ETW23_14330, ETW23_15480, ETW23_14920.
3) Sarcosine => Glycine. Sarcosine + H2O + Oxygen <=> Glycine + Formaldehyde + Hydrogen peroxide (R00610, EC 1.5.3.1). Catalysed by sarcosine oxidase, subunit beta: ETW23_10830; sarcosine oxidase, subunit delta: ETW23_10825; sarcosine oxidase, subunit gamma: ETW23_10815. Alternatively: Sarcosine + Tetrahydrofolate + Oxygen <=> Glycine + 5,10-Methylenetetrahydrofolate + Hydrogen peroxide (R12967, EC 1.5.3.24). Catalysed by sarcosine oxidase, subunit beta: ETW23_10830; sarcosine oxidase, subunit delta: ETW23_10825; sarcosine oxidase, subunit gamma: ETW23_10815.
4) Glycine <=> L-Serine. 5,10-Methylenetetrahydrofolate + Glycine + H2O <=> Tetrahydrofolate + L-Serine (R00945, EC 2.1.2.1). Catalysed by glycine hydroxymethyltransferase: ETW23_00285, ETW23_08025.
5) L-Serine => Pyruvate. L-Serine <=> Pyruvate + Ammonia (R00220, EC 4.3.1.17, 4.3.1.19). Catalysed by L-serine dehydratase: ETW23_13020; threonine dehydratase: ETW23_19420, ilvA (ETW23_20295), ETW23_24095, ETW23_02740, eutB (ETW23_14605).

[Further reactions]
- L-Cystathionine <=> L-Cysteine. L-Cystathionine + H2O <=> L-Cysteine + Ammonia + 2-Oxobutanoate (R01001, EC 4.4.1.1). Catalysed by cystathionine gamma-lyase: ETW23_22775.
- 5-Hydroxyectoine <=> (2S,3S)-2-Acetamido-3-hydroxy-4-aminobutyrate. 5-Hydroxyectoine + H2O <=> (2S,3S)-2-Acetamido-3-hydroxy-4-aminobutyrate (R13638, EC 3.5.4.44). Catalysed by ectoine hydrolase: doeA.
- (2S,3S)-2-Acetamido-3-hydroxy-4-aminobutyrate => 4-Amino-L-allothreonine. (2S,3S)-2-Acetamido-3-hydroxy-4-aminobutyrate + H2O <=> 4-Amino-L-allothreonine + Acetate (R13639, EC 3.5.1.125). Catalysed by N2-acetyl-L-2,4-diaminobutanoate deacetylase: doeB.
- L-Threonine <=> Glycine. L-Threonine <=> Glycine + Acetaldehyde (R00751, EC 4.1.2.48). Catalysed by threonine aldolase: ETW23_13745, ETW23_18795.
- Glycine <=> L-2-Amino-3-oxobutanoic acid. Acetyl-CoA + Glycine <=> CoA + L-2-Amino-3-oxobutanoic acid (R00371, EC 2.3.1.29). Catalysed by glycine C-acetyltransferase: ETW23_19335.
- Glycine <=> Glyoxylate. Glycine + 2-Oxoglutarate <=> Glyoxylate + L-Glutamate (R00372, EC 2.6.1.44). Catalysed by alanine-glyoxylate transaminase / serine-glyoxylate transaminase / serine-pyruvate transaminase: ETW23_24100.
- Creatine => Sarcosine. Creatine + H2O <=> Sarcosine + Urea (R01566, EC 3.5.3.3). Catalysed by creatinase: ETW23_02000.
- Glycine => 5-Aminolevulinate. Succinyl-CoA + Glycine <=> 5-Aminolevulinate + CoA + CO2 (R00830, EC 2.3.1.37). Catalysed by 5-aminolevulinate synthase: hemA (ETW23_07425).
- Glycine <=> L-Allothreonine. L-Allothreonine <=> Glycine + Acetaldehyde (R06171, EC 4.1.2.48). Catalysed by threonine aldolase: ETW23_13745, ETW23_18795.
- L-Threonine => 2-Oxobutanoate. L-Threonine <=> 2-Oxobutanoate + Ammonia (R00996, EC 4.3.1.19). Catalysed by threonine dehydratase: ETW23_19420, ilvA, ETW23_24095, ETW23_02740, eutB.
- L-Serine <=> Hydroxypyruvate. L-Serine + Pyruvate <=> Hydroxypyruvate + L-Alanine (R00585, EC 2.6.1.51). Catalysed by alanine-glyoxylate transaminase / serine-glyoxylate transaminase / serine-pyruvate transaminase: ETW23_24100.
- L-Serine <=> Glycine. L-Serine + Glyoxylate <=> Hydroxypyruvate + Glycine (R00588, EC 2.6.1.45). Catalysed by alanine-glyoxylate transaminase / serine-glyoxylate transaminase / serine-pyruvate transaminase: ETW23_24100.
- L-Serine => Phosphatidylserine. CDP-diacylglycerol + L-Serine <=> CMP + Phosphatidylserine (R01800, EC 2.7.8.8). Catalysed by CDP-diacylglycerol---serine O-phosphatidyltransferase: ETW23_02015.
- L-Serine => L-Tryptophan. L-Serine + Indoleglycerol phosphate <=> L-Tryptophan + D-Glyceraldehyde 3-phosphate + H2O (R02722, EC 4.2.1.20). Catalysed by tryptophan synthase alpha chain: ETW23_03060; tryptophan synthase beta chain: trpB (ETW23_03035).
- D-Glycerate <=> Hydroxypyruvate. D-Glycerate + NAD+ <=> Hydroxypyruvate + NADH + H+ (R01388, EC 1.1.1.81). Catalysed by glyoxylate/hydroxypyruvate reductase: ETW23_04310.
- D-Glycerate <=> Hydroxypyruvate. D-Glycerate + NADP+ <=> Hydroxypyruvate + NADPH + H+ (R01392, EC 1.1.1.79, 1.1.1.81). Catalysed by glyoxylate/hydroxypyruvate reductase: ETW23_04310.
- 2-Phospho-D-glycerate <=> 3-Phospho-D-glycerate (R01518, EC 5.4.2.12). Catalysed by 2,3-bisphosphoglycerate-independent phosphoglycerate mutase: ETW23_21485.

[Modules complete in this genome]
- Serine biosynthesis, glycerate-3P => serine (M00020)
- Ectoine biosynthesis, aspartate => ectoine (M00033)
- Betaine biosynthesis, choline => betaine (M00555)
- Glycine cleavage system (M00621)
- Ectoine degradation, ectoine => aspartate (M00919)
